# Vitamin B6 metabolism - Agrobacterium tumefaciens S33
KEGG pathway ata00750
Organism: Agrobacterium tumefaciens S33 (Prokaryotes > Bacteria > Alphaproteobacteria > Agrobacterium)
Projected from a reference pathway through KEGG orthologs, so not all of it need apply to this organism.
Class: Metabolism > Metabolism of cofactors and vitamins

[Pyridoxal phosphate biosynthesis, erythrose-4P => pyridoxal-P (module M00124, partly present)]
(1) D-Erythrose 4-phosphate <=> 4-Phospho-D-erythronate. Reaction R01825. No gene is listed for this step.
(2) 4-Phospho-D-erythronate <=> 2-Oxo-3-hydroxy-4-phosphobutanoate. Reaction R04210. No gene is listed for this step.
(3) 2-Oxo-3-hydroxy-4-phosphobutanoate <=> O-Phospho-4-hydroxy-L-threonine. O-Phospho-4-hydroxy-L-threonine + 2-Oxoglutarate <=> 2-Oxo-3-hydroxy-4-phosphobutanoate + L-Glutamate (R05085, EC 2.6.1.52). Catalysed by phosphoserine aminotransferase: AWN88_08210.
(4) O-Phospho-4-hydroxy-L-threonine => 2-Amino-3-oxo-4-phosphonooxybutyrate. O-Phospho-4-hydroxy-L-threonine + NAD+ <=> 2-Amino-3-oxo-4-phosphonooxybutyrate + NADH + H+ (R05681, EC 1.1.1.262). Catalysed by 4-hydroxythreonine-4-phosphate dehydrogenase: AWN88_25100.
(5) 2-Amino-3-oxo-4-phosphonooxybutyrate => 3-Amino-2-oxopropyl phosphate. 2-Amino-3-oxo-4-phosphonooxybutyrate <=> 3-Amino-2-oxopropyl phosphate + CO2 (R07406, EC 1.1.1.262). Catalysed by 4-hydroxythreonine-4-phosphate dehydrogenase: AWN88_25100.
(6) 3-Amino-2-oxopropyl phosphate => Pyridoxine phosphate. 3-Amino-2-oxopropyl phosphate + 1-Deoxy-D-xylulose 5-phosphate <=> Pyridoxine phosphate + Orthophosphate + 2 H2O (R05838, EC 2.6.99.2). Catalysed by pyridoxine 5-phosphate synthase: AWN88_15160.
(7) Pyridoxine phosphate => Pyridoxal phosphate. Pyridoxine phosphate + Oxygen <=> Hydrogen peroxide + Pyridoxal phosphate (R00278, EC 1.4.3.5). Catalysed by pyridoxamine 5'-phosphate oxidase: AWN88_23440.

[Further reactions]
  O-Phospho-4-hydroxy-L-threonine => 4-Hydroxy-L-threonine. O-Phospho-4-hydroxy-L-threonine + H2O <=> 4-Hydroxy-L-threonine + Orthophosphate (R05086, EC 4.2.3.1). Catalysed by threonine synthase: AWN88_23570.
  Pyridoxine <=> Pyridoxal. Pyridoxine + Oxygen <=> Pyridoxal + Hydrogen peroxide (R01711, EC 1.4.3.5). Catalysed by pyridoxamine 5'-phosphate oxidase: AWN88_23440.
  Pyridoxamine phosphate => Pyridoxal phosphate. Pyridoxamine phosphate + H2O + Oxygen <=> Pyridoxal phosphate + Ammonia + Hydrogen peroxide (R00277, EC 1.4.3.5). Catalysed by pyridoxamine 5'-phosphate oxidase: AWN88_23440.
  Pyridoxamine <=> Pyridoxal. Pyridoxamine + H2O + Oxygen <=> Pyridoxal + Ammonia + Hydrogen peroxide (R01710, EC 1.4.3.5). Catalysed by pyridoxamine 5'-phosphate oxidase: AWN88_23440.
